Path2Models BMID000000140899: Selenocompound metabolism
Organism: Streptococcus suis (strain SC84)
9 reactions and 11 genes.
The model assigns no subsystems; reactions are grouped by the KEGG pathway of their KEGG reaction, so a group may be only a fragment of its pathway. Arrows are two-way because the pipeline did not curate directions.

1. Hydrogen selenide:NADP+ oxidoreductase, EC 1.8.1.2, 1.8.1.9
   2 H(+) + 3 H2O + 3 NADP(+) + hydrogen selenide ⇌ 5 H(+) + selenous acid + 3 NADPH  (intracellular)
   Genes: SSUSC84_1569 or SSUSC84_1800

2. Selenomethionine:tRNAMet ligase (AMP-forming), EC 6.1.1.10
   diphosphate(3-) + AMP + Sem-tRNA(Met) ⇌ L-selenomethionine + ATP + tRNA(Met)  (intracellular)
   Genes: SSUSC84_1117

3. 5-methyltetrahydropteroyltri-L-glutamate:L-selenohomocysteine Se-methyltransferase, EC 2.1.1.13, 2.1.1.14
   5 H(+) + L-selenomethionine + tetrahydropteroyltri-L-glutamate(4-) ⇌ 5 H(+) + selenohomocysteine + 5-methyltetrahydropteroyltri-L-glutamate(4-)  (intracellular)
   Genes: SSUSC84_1605 or MetaCyc_GJFC_1678_MONOMER

4. Selenocystathionine L-homocysteine-lyase (deaminating), EC 4.4.1.8
   2 H(+) + NH4(+) + pyruvate + selenohomocysteine ⇌ 2 H(+) + L-selenocystathionine + H2O  (intracellular)
   Genes: SSUSC84_1405 or MetaCyc_GJFC_1477_MONOMER

5. O-phosphorylhomoserine:selenocysteine Se-(3-amino-3-carboxypropyl)transferase, EC 2.5.1.-, 2.5.1.48
   H(+) + O-phosphonato-L-homoserine(2-) + L-selenocysteine zwitterion ⇌ H(+) + L-selenocystathionine + phosphate  (intracellular)
   Genes: SSUSC84_1406

6. O4-succinyl-L-homoserine:L-selenocysteine Se-(3-amino-3-carboxypropyl)transferase, EC 2.5.1.48
   H(+) + L-selenocystathionine + succinate(2-) ⇌ L-selenocysteine zwitterion + O-succinyl-L-homoserinate(1-)  (intracellular)
   Genes: SSUSC84_1406

7. L-selenocysteine selenide-lyase (L-alanine-forming), EC 4.4.1.16
   H(+) + L-alanine zwitterion + an oxidized electron acceptor + hydrogen selenide ⇌ AH2 + L-selenocysteine zwitterion  (intracellular)
   Genes: SSUSC84_1693 or MetaCyc_GJFC_1027_MONOMER or MetaCyc_GJFC_1767_MONOMER

8. Se-methyl-L-selenocysteine methaneselenol-lyase (deaminating; pyruvate-forming), EC 4.4.1.16
   H2O + Se-methyl-L-selenocysteine zwitterion ⇌ NH4(+) + pyruvate + methylselenol  (intracellular)
   Genes: SSUSC84_1693

9. methaneselenol:NADP+ oxidoreductase, EC 1.8.1.9
   2 H2O + 2 NADP(+) + methylselenol ⇌ 2 H(+) + Methylselenic acid + 2 NADPH  (intracellular)
   Genes: SSUSC84_1569 or SSUSC84_1800

Genes: SSUSC84_1569, SSUSC84_1800, SSUSC84_1117, SSUSC84_1406, SSUSC84_1693, MetaCyc_GJFC_1027_MONOMER, MetaCyc_GJFC_1767_MONOMER, SSUSC84_1405, MetaCyc_GJFC_1477_MONOMER, SSUSC84_1605, MetaCyc_GJFC_1678_MONOMER